Arginine and proline metabolism in Gardnerella vaginalis 1500E
Subsystem of 698957.3 (emmamglass/bacterialvaginosis_interactions), a genome-scale metabolic model of Gardnerella vaginalis 1500E. It holds 13 reactions and 11 genes.
The model file names no subsystems; reactions are grouped by the subsystem or pathway that their identifiers have in BiGG, VMH, KEGG or MetaCyc, so a group may be only a fragment of its pathway.
The model names genes by KEGG entries, such as bac:BamMC406_5161. These are probably homologs, not this organism's own genes.

1. rxn05124 (rxn05124_c), EC 1.4.3.-, 1.4.3.M3
   O2 + gamma-L-Glutamylputrescine + H2O => gamma-glutamyl-gamma-butyraldehyde + NH3 + H2O2  (cytosol)
   Genes: bac:BamMC406_5161

2. 4-Guanidinobutanamide amidohydrolase (rxn38142_c), EC 3.5.1.4
   4-Guanidinobutanamide + H2O => 4-Guanidinobutanoate + NH3  (cytosol)
   Genes: vei:Veis_0353 or lagg:B0E33_10030

3. L-Ornithine Ammonia-Lyase (Cyclizing; L-Proline-Forming) (rxn00471_c), EC 4.3.1.12
   Ornithine => L-Proline + NH3  (cytosol)
   Genes: car:cauri_1343

4. Proline Racemase (rxn00933_c), EC 5.1.1.4
   L-Proline => D-Proline  (cytosol)
   Genes: hdi:HDIA_0807

5. 1-pyrroline-5-carboxylate reductase (rxn38909_c), EC 1.5.1.2
   NADP + L-Proline <=> 1-Pyrroline-5-carboxylate + NADPH + 2 H+  (cytosol)
   Genes: gva:HMPREF0424_0647

6. 1-pyrroline-5-carboxylate reductase (rxn38910_c), EC 1.5.1.2
   NAD + L-Proline <=> NADH + 2 H+ + 1-Pyrroline-5-carboxylate  (cytosol)
   Genes: gva:HMPREF0424_0647

7. Acetyl-Coa:Putrescine N-Acetyltransferase (rxn00855_c), EC 2.3.1.57
   Putrescine + Acetyl-CoA => N-Acetylputrescine + CoA + H+  (cytosol)
   Genes: vow:A9237_23535

8. L-erythro-4-Hydroxyglutamate:2-oxoglutarate aminotransferase (rxn32253_c), EC 2.6.1.1, 2.6.1.23
   (2S,4R)-2-amino-4-hydroxypentanedioate + 2-Oxoglutarate <=> (2R)-2-hydroxy-4-oxopentanedioate + L-Glutamate  (cytosol)
   Genes: gva:HMPREF0424_1220

9. ATP-L-glutamate 5-phosphotransferase (rxn38123_c), EC 2.7.2.11
   ATP + L-Glutamate <=> L-Glutamyl 5-phosphate + ADP  (cytosol)
   Genes: gva:HMPREF0424_1221

10. Glutamate-5-Semialdehyde Dehydrogenase, Glyoxysome (rxn34567_c), EC 1.2.1.41
   NADPH + H+ + L-Glutamyl 5-phosphate => L-Glutamate5-semialdehyde + NADP + Phosphate  (cytosol)
   Genes: gva:HMPREF0424_1018

11. Carbamoyl-phosphate:L-ornithine carbamoyltransferase (rxn28051_c), EC 2.1.3.3
   Ornithine + Carbamoylphosphate => Phosphate + H+ + Citrulline  (cytosol)
   Genes: stq:Spith_0607

12. HPROa (rxn30397_c), EC 1.5.1.2
   trans-4-Hydroxy-L-proline + NAD <=> 3-Hydroxy-L-1-pyrroline-5-carboxylate + NADH + 2 H+  (cytosol)
   Genes: gva:HMPREF0424_0647

13. L-hydroxyproline dehydrogenase (NADP) (rxn30398_c), EC 1.5.1.2
   NADP + trans-4-Hydroxy-L-proline <=> NADPH + 2 H+ + 3-Hydroxy-L-1-pyrroline-5-carboxylate  (cytosol)
   Genes: gva:HMPREF0424_0647